Cardiolipin Biosynthesis CL(12:0/i-14:0/i-15:0/a-17:0) (SMP0268158)

Organism: Mus musculus
Category: Metabolite Pathway / Metabolic

Reactions among these elements:
1. Dihydroxyacetone phosphate + NADH => Glycerol 3-phosphate + NAD; enzyme: Glycerol-3-phosphate dehydrogenase [NAD(+)], cytoplasmic (Gpd1)
2. Lauroyl-CoA + Glycerol 3-phosphate => Coenzyme A + LysoPA(12:0/0:0); enzyme: Glycerol-3-phosphate acyltransferase (Gpam), glycerol-3-phosphate acyltransferase

Proteins:
Glycerol-3-phosphate dehydrogenase [NAD(+)], cytoplasmic (Gpd1, P13707); Glycerol-3-phosphate dehydrogenase [NAD(+)], cytoplasmic (Gpd1, Q5DTS5); 1-Acyl-sn-glycerol-3-phosphate acyltransferase epsilon (Agpat5, Q9D1E8); 1-acyl-sn-glycerol-3-phosphate acyltransferase epsilon (Agpat5, Q8CGN6); Phosphatidate cytidylyltransferase 2 (Cds2, Q99L43); Phosphatidate cytidylyltransferase 2 (Cds2, Q6NSU1); CDP-diacylglycerol--glycerol-3-phosphate 3-phosphatidyltransferase, mitochondrial (Pgs1, Q8BHF7); CDP-diacylglycerol--glycerol-3-phosphate 3-phosphatidyltransferase, mitochondrial (Pgs1, Q8R4R7); Phosphatidylglycerophosphatase and protein-tyrosine phosphatase 1 (Ptpmt1, Q66GT5); Phosphatidylglycerophosphatase and protein-tyrosine phosphatase 1 (Ptpmt1, Q9D622); Glycerol-3-phosphate acyltransferase; Cardiolipin synthase

Genes in the diagram:
Gpam, Crls1

Metabolites:
CDP-DG(i-15:0/a-17:0); Coenzyme A; Cytidine monophosphate; Cytidine triphosphate; Dihydroxyacetone phosphate; Glycerol 3-phosphate; Hydrogen Ion; Isotetradecanoyl-CoA; Lauroyl-CoA; LysoPA(12:0/0:0); NAD; NADH; PG(16:0/16:0); Phosphate; Pyrophosphate; Water

Description:
Cardiolipin (CL) is an important component of the inner mitochondrial membrane where it constitutes about 20% of the total lipid composition. It is essential for the optimal function of numerous enzymes that are involved in mitochondrial energy metabolism (Wikipedia). Cardiolipin biosynthesis occurs mainly in the mitochondria, but there also exists an alternative synthesis route for CDP-diacylglycerol that takes place in the endoplasmic reticulum. This second route may supplement this pathway. All membrane-localized enzymes are coloured dark green in the image. First, dihydroxyacetone phosphate (or glycerone phosphate) from glycolysis is used by the cytosolic enzyme glycerol-3-phosphate dehydrogenase [NAD(+)] to synthesize sn-glycerol 3-phosphate. Second, the mitochondrial outer membrane enzyme glycerol-3-phosphate acyltransferase esterifies an acyl-group to the sn-1 position of sn-glycerol 3-phosphate to form 1-acyl-sn-glycerol 3-phosphate (lysophosphatidic acid or LPA). Third, the enzyme 1-acyl-sn-glycerol-3-phosphate acyltransferase converts LPA into phosphatidic acid (PA or 1,2-diacyl-sn-glycerol 3-phosphate) by esterifying an acyl-group to the sn-2 position of the glycerol backbone. PA is then transferred to the inner mitochondrial membrane to continue cardiolipin synthesis. Fourth, magnesium-dependent phosphatidate cytidylyltransferase catalyzes the conversion of PA into CDP-diacylglycerol. Fifth, CDP-diacylglycerol--glycerol-3-phosphate 3-phosphatidyltransferase synthesizes phosphatidylglycerophosphate (PGP). Sixth, phosphatidylglycerophosphatase and protein-tyrosine phosphatase dephosphorylates PGP to form phosphatidylglycerol (PG). Last, cardiolipin synthase catalyzes the synthesis of cardiolipin by transferring a phosphatidyl group from a second CDP-diacylglycerol to PG. It requires a divalent metal cation cofactor.

References:
PMID 3027100, PMID 3755721, PMID 3015943, PMID 1721057, PMID 16682971, PMID 16141072